One subsystem of 574093.3 (emmamglass/PATHGENN), a genome-scale metabolic model of Streptococcus pneumoniae AP200: 5 reactions and 2 genes.
The model file names no subsystems; reactions are grouped by the subsystem or pathway that their identifiers have in BiGG, VMH, KEGG or MetaCyc, so a group may be only a fragment of its pathway.
The model names genes by KEGG entries, such as rha:RHA1_ro09085. These are probably homologs, not this organism's own genes.

1. limonene,NADPH:oxygen oxidoreductase, EC 1.14.13.107
   O2 + (+)-Limonene + NADPH + H+ => Limonene oxide + H2O + NADP  (cytosol)
   Genes: rha:RHA1_ro09085

2. (S)-limonene,NADH:oxygen oxidoreductase, EC 1.14.13.107
   Limonene + NADH + O2 + H+ => (4S)-Limonene-1,2-epoxide + H2O + NAD  (cytosol)
   Genes: rha:RHA1_ro09085

3. Limonene 1,2-Monooxygenase, EC 1.14.13.107
   NADH + O2 + H+ + (+)-Limonene => H2O + NAD + Limonene oxide  (cytosol)
   Genes: rha:RHA1_ro09085

4. (S)-limonene,NADPH:oxygen oxidoreductase, EC 1.14.13.107
   NADPH + O2 + H+ + Limonene => H2O + NADP + (4S)-Limonene-1,2-epoxide  (cytosol)
   Genes: rha:RHA1_ro09085

5. 4-isopropenyl-7-methyloxepan-2-one lactonohydrolase, EC 3.1.1.83
   (4S,7R)-4-Isopropenyl-7-methyl-2-oxo-oxepanone + H2O => (3S)-6-Hydroxy-3-isopropenyl-heptanoate + H+  (cytosol)
   Genes: lmoi:VV02_08280

Genes: rha:RHA1_ro09085, lmoi:VV02_08280

Subsystem: Limonene and pinene degradation